A KEGG organism pathway
Organism: Marvinbryantia formatexigens (Prokaryotes > Bacteria > Clostridia > Marvinbryantia)
Genes are placed on KEGG's reference pathway by orthology. The organism may not use every step.
Only part of this genome's gene assignments is listed here.

Reaction sequence 1:
(1) Acetyl-[acyl-carrier protein] + Malonyl-[acyl-carrier protein] => Acetoacetyl-[acp]. Acetyl-[acyl-carrier protein] + Malonyl-[acyl-carrier protein] <=> Acetoacetyl-[acp] + CO2 + Acyl-carrier protein (R04355, EC 2.3.1.179). Catalysed by 3-oxoacyl-[acyl-carrier-protein] synthase II: fabF (NQ534_11305).
(2) Acetoacetyl-[acp] => (3R)-3-Hydroxybutanoyl-[acyl-carrier protein]. (3R)-3-Hydroxybutanoyl-[acyl-carrier protein] + NADP+ <=> Acetoacetyl-[acp] + NADPH + H+ (R04533, EC 1.1.1.100). Catalysed by 3-oxoacyl-[acyl-carrier protein] reductase: NQ534_03705, fabG (NQ534_11300).
(3) (3R)-3-Hydroxybutanoyl-[acyl-carrier protein] => But-2-enoyl-[acyl-carrier protein]. (3R)-3-Hydroxybutanoyl-[acyl-carrier protein] <=> But-2-enoyl-[acyl-carrier protein] + H2O (R04428, EC 4.2.1.59). Catalysed by 3-hydroxyacyl-[acyl-carrier-protein] dehydratase: fabZ (NQ534_11315).
(4) But-2-enoyl-[acyl-carrier protein] => Butyryl-[acp]. Butyryl-[acp] + NAD+ <=> But-2-enoyl-[acyl-carrier protein] + NADH + H+ (R04429, EC 1.3.1.9). Catalysed by enoyl-[acyl-carrier protein] reductase II: fabK (NQ534_11290).
(5) Butyryl-[acp] + Malonyl-[acyl-carrier protein] => 3-Oxohexanoyl-[acp]. Butyryl-[acp] + Malonyl-[acyl-carrier protein] <=> 3-Oxohexanoyl-[acp] + CO2 + Acyl-carrier protein (R04952, EC 2.3.1.179). Catalysed by 3-oxoacyl-[acyl-carrier-protein] synthase II: fabF.
(6) 3-Oxohexanoyl-[acp] => (3R)-3-Hydroxyhexanoyl-[acyl-carrier protein]. (3R)-3-Hydroxyhexanoyl-[acyl-carrier protein] + NADP+ <=> 3-Oxohexanoyl-[acp] + NADPH + H+ (R04953, EC 1.1.1.100). Catalysed by 3-oxoacyl-[acyl-carrier protein] reductase: NQ534_03705, fabG.
(7) (3R)-3-Hydroxyhexanoyl-[acyl-carrier protein] => trans-Hex-2-enoyl-[acp]. (3R)-3-Hydroxyhexanoyl-[acyl-carrier protein] <=> trans-Hex-2-enoyl-[acp] + H2O (R04954, EC 4.2.1.59). Catalysed by 3-hydroxyacyl-[acyl-carrier-protein] dehydratase: fabZ.
(8) trans-Hex-2-enoyl-[acp] => Hexanoyl-[acp]. Hexanoyl-[acp] + NAD+ <=> trans-Hex-2-enoyl-[acp] + NADH + H+ (R04955, EC 1.3.1.9). Catalysed by enoyl-[acyl-carrier protein] reductase II: fabK.
(9) Hexanoyl-[acp] + Malonyl-[acyl-carrier protein] => 3-Oxooctanoyl-[acp]. Hexanoyl-[acp] + Malonyl-[acyl-carrier protein] <=> 3-Oxooctanoyl-[acp] + CO2 + Acyl-carrier protein (R04957, EC 2.3.1.179). Catalysed by 3-oxoacyl-[acyl-carrier-protein] synthase II: fabF.
(10) 3-Oxooctanoyl-[acp] => (3R)-3-Hydroxyoctanoyl-[acyl-carrier protein]. (3R)-3-Hydroxyoctanoyl-[acyl-carrier protein] + NADP+ <=> 3-Oxooctanoyl-[acp] + NADPH + H+ (R04536, EC 1.1.1.100). Catalysed by 3-oxoacyl-[acyl-carrier protein] reductase: NQ534_03705, fabG.
(11) (3R)-3-Hydroxyoctanoyl-[acyl-carrier protein] => trans-Oct-2-enoyl-[acp]. (3R)-3-Hydroxyoctanoyl-[acyl-carrier protein] <=> trans-Oct-2-enoyl-[acp] + H2O (R04537, EC 4.2.1.59). Catalysed by 3-hydroxyacyl-[acyl-carrier-protein] dehydratase: fabZ.
(12) trans-Oct-2-enoyl-[acp] => Octanoyl-[acp]. Octanoyl-[acp] + NAD+ <=> trans-Oct-2-enoyl-[acp] + NADH + H+ (R04958, EC 1.3.1.9). Catalysed by enoyl-[acyl-carrier protein] reductase II: fabK.
(13) Octanoyl-[acp] + Malonyl-[acyl-carrier protein] => 3-Oxodecanoyl-[acp]. Octanoyl-[acp] + Malonyl-[acyl-carrier protein] <=> 3-Oxodecanoyl-[acp] + CO2 + Acyl-carrier protein (R04960, EC 2.3.1.179). Catalysed by 3-oxoacyl-[acyl-carrier-protein] synthase II: fabF.
(14) 3-Oxodecanoyl-[acp] => (3R)-3-Hydroxydecanoyl-[acyl-carrier protein]. (3R)-3-Hydroxydecanoyl-[acyl-carrier protein] + NADP+ <=> 3-Oxodecanoyl-[acp] + NADPH (R04534, EC 1.1.1.100). Catalysed by 3-oxoacyl-[acyl-carrier protein] reductase: NQ534_03705, fabG.
(15) (3R)-3-Hydroxydecanoyl-[acyl-carrier protein] => trans-Dec-2-enoyl-[acp]. (3R)-3-Hydroxydecanoyl-[acyl-carrier protein] <=> trans-Dec-2-enoyl-[acp] + H2O (R04535, EC 4.2.1.59). Catalysed by 3-hydroxyacyl-[acyl-carrier-protein] dehydratase: fabZ.
(16) trans-Dec-2-enoyl-[acp] => Decanoyl-[acp]. Decanoyl-[acp] + NAD+ <=> trans-Dec-2-enoyl-[acp] + NADH + H+ (R04961, EC 1.3.1.9). Catalysed by enoyl-[acyl-carrier protein] reductase II: fabK.
(17) Decanoyl-[acp] + Malonyl-[acyl-carrier protein] => 3-Oxododecanoyl-[acp]. Decanoyl-[acp] + Malonyl-[acyl-carrier protein] <=> 3-Oxododecanoyl-[acp] + CO2 + Acyl-carrier protein (R04963, EC 2.3.1.179). Catalysed by 3-oxoacyl-[acyl-carrier-protein] synthase II: fabF.
(18) 3-Oxododecanoyl-[acp] => (3R)-3-Hydroxydodecanoyl-[acyl-carrier protein]. (3R)-3-Hydroxydodecanoyl-[acyl-carrier protein] + NADP+ <=> 3-Oxododecanoyl-[acp] + NADPH + H+ (R04964, EC 1.1.1.100). Catalysed by 3-oxoacyl-[acyl-carrier protein] reductase: NQ534_03705, fabG.
(19) (3R)-3-Hydroxydodecanoyl-[acyl-carrier protein] => trans-Dodec-2-enoyl-[acp]. (3R)-3-Hydroxydodecanoyl-[acyl-carrier protein] <=> trans-Dodec-2-enoyl-[acp] + H2O (R04965, EC 4.2.1.59). Catalysed by 3-hydroxyacyl-[acyl-carrier-protein] dehydratase: fabZ.
(20) trans-Dodec-2-enoyl-[acp] => Dodecanoyl-[acyl-carrier protein]. Dodecanoyl-[acyl-carrier protein] + NAD+ <=> trans-Dodec-2-enoyl-[acp] + NADH + H+ (R04724, EC 1.3.1.9). Catalysed by enoyl-[acyl-carrier protein] reductase II: fabK.
(21) Dodecanoyl-[acyl-carrier protein] + Malonyl-[acyl-carrier protein] => 3-Oxotetradecanoyl-[acp]. Dodecanoyl-[acyl-carrier protein] + Malonyl-[acyl-carrier protein] <=> 3-Oxotetradecanoyl-[acp] + CO2 + Acyl-carrier protein (R04726, EC 2.3.1.179). Catalysed by 3-oxoacyl-[acyl-carrier-protein] synthase II: fabF.
(22) 3-Oxotetradecanoyl-[acp] => (3R)-3-Hydroxytetradecanoyl-[acyl-carrier protein]. (3R)-3-Hydroxytetradecanoyl-[acyl-carrier protein] + NADP+ <=> 3-Oxotetradecanoyl-[acp] + NADPH + H+ (R04566, EC 1.1.1.100). Catalysed by 3-oxoacyl-[acyl-carrier protein] reductase: NQ534_03705, fabG.
(23) (3R)-3-Hydroxytetradecanoyl-[acyl-carrier protein] => trans-Tetradec-2-enoyl-[acp]. (3R)-3-Hydroxytetradecanoyl-[acyl-carrier protein] <=> trans-Tetradec-2-enoyl-[acp] + H2O (R04568, EC 4.2.1.59). Catalysed by 3-hydroxyacyl-[acyl-carrier-protein] dehydratase: fabZ.
(24) trans-Tetradec-2-enoyl-[acp] => Tetradecanoyl-[acp]. Tetradecanoyl-[acp] + NAD+ <=> trans-Tetradec-2-enoyl-[acp] + NADH + H+ (R04966, EC 1.3.1.9). Catalysed by enoyl-[acyl-carrier protein] reductase II: fabK.
(25) Tetradecanoyl-[acp] + Malonyl-[acyl-carrier protein] => 3-Oxohexadecanoyl-[acp]. Tetradecanoyl-[acp] + Malonyl-[acyl-carrier protein] <=> 3-Oxohexadecanoyl-[acp] + CO2 + Acyl-carrier protein (R04968, EC 2.3.1.179). Catalysed by 3-oxoacyl-[acyl-carrier-protein] synthase II: fabF.
(26) 3-Oxohexadecanoyl-[acp] => (3R)-3-Hydroxypalmitoyl-[acyl-carrier protein]. (3R)-3-Hydroxypalmitoyl-[acyl-carrier protein] + NADP+ <=> 3-Oxohexadecanoyl-[acp] + NADPH + H+ (R04543, EC 1.1.1.100). Catalysed by 3-oxoacyl-[acyl-carrier protein] reductase: NQ534_03705, fabG.
(27) (3R)-3-Hydroxypalmitoyl-[acyl-carrier protein] => trans-Hexadec-2-enoyl-[acp]. (3R)-3-Hydroxypalmitoyl-[acyl-carrier protein] <=> trans-Hexadec-2-enoyl-[acp] + H2O (R04544, EC 4.2.1.59). Catalysed by 3-hydroxyacyl-[acyl-carrier-protein] dehydratase: fabZ.
(28) trans-Hexadec-2-enoyl-[acp] => Hexadecanoyl-[acp]. Hexadecanoyl-[acp] + NAD+ <=> trans-Hexadec-2-enoyl-[acp] + NADH + H+ (R04969, EC 1.3.1.9). Catalysed by enoyl-[acyl-carrier protein] reductase II: fabK.

Further reactions:
Acetyl-CoA => Malonyl-CoA. ATP + Acetyl-CoA + HCO3- <=> ADP + Orthophosphate + Malonyl-CoA (R00742, EC 6.4.1.2). Catalysed by acetyl-CoA carboxylase, biotin carboxylase subunit: accC (NQ534_11320); acetyl-CoA carboxylase carboxyl transferase subunit alpha: NQ534_11330; acetyl-CoA carboxylase carboxyl transferase subunit beta: accD (NQ534_11325).
Malonyl-CoA => Malonyl-[acyl-carrier protein]. Malonyl-CoA + Acyl-carrier protein <=> CoA + Malonyl-[acyl-carrier protein] (R01626, EC 2.3.1.39). Catalysed by [acyl-carrier-protein] S-malonyltransferase: fabD (NQ534_11295).
Hexadecanoyl-[acp] => 3-Oxostearoyl-[acp]. Hexadecanoyl-[acp] + Malonyl-[acyl-carrier protein] <=> 3-Oxostearoyl-[acp] + Acyl-carrier protein + CO2 (R07762, EC 2.3.1.179). Catalysed by 3-oxoacyl-[acyl-carrier-protein] synthase II: fabF.
3-Oxostearoyl-[acp] => (3R)-3-Hydroxyoctadecanoyl-[acyl-carrier protein]. 3-Oxostearoyl-[acp] + NADPH + H+ <=> (3R)-3-Hydroxyoctadecanoyl-[acyl-carrier protein] + NADP+ (R07763, EC 1.1.1.100). Catalysed by 3-oxoacyl-[acyl-carrier protein] reductase: NQ534_03705, fabG.
(3R)-3-Hydroxyoctadecanoyl-[acyl-carrier protein] => (2E)-Octadecenoyl-[acp]. (3R)-3-Hydroxyoctadecanoyl-[acyl-carrier protein] <=> (2E)-Octadecenoyl-[acp] + H2O (R07764, EC 2.3.1.-, 4.2.1.-). Catalysed by 3-hydroxyacyl-[acyl-carrier-protein] dehydratase: fabZ.
(2E)-Octadecenoyl-[acp] => Octadecanoyl-[acyl-carrier protein]. (2E)-Octadecenoyl-[acp] + NADH + H+ <=> Octadecanoyl-[acyl-carrier protein] + NAD+ (R07765, EC 1.3.1.9). Catalysed by enoyl-[acyl-carrier protein] reductase II: fabK.

This pathway is Fatty acid metabolism - Marvinbryantia formatexigens.
KEGG pathway mfor01212
Class: Pathway map

Modules complete in this genome:
Fatty acid biosynthesis, elongation (M00083)
